A KEGG organism pathway
Organism: Chlamydia trachomatis B/Jali20/OT (Prokaryotes > Bacteria > Chlamydiota > Chlamydia)
Derived from the reference map by orthology, which does not show that the pathway is active here.

Reaction sequence 1
(1) Pyruvate + Thiamin diphosphate => 2-(alpha-Hydroxyethyl)thiamine diphosphate. Pyruvate + Thiamin diphosphate <=> 2-(alpha-Hydroxyethyl)thiamine diphosphate + CO2 (R00014, EC 1.2.4.1). Catalysed by pyruvate dehydrogenase E1 component subunit alpha: pdhA (JALI_2401); pyruvate dehydrogenase E1 component subunit beta: pdhB (JALI_2411).
(2) 2-(alpha-Hydroxyethyl)thiamine diphosphate + Enzyme N6-(lipoyl)lysine <=> [Dihydrolipoyllysine-residue acetyltransferase] S-acetyldihydrolipoyllysine + Thiamin diphosphate (R03270, EC 1.2.4.1). Catalysed by pyruvate dehydrogenase E1 component subunit alpha: pdhA; pyruvate dehydrogenase E1 component subunit beta: pdhB.
(3) [Dihydrolipoyllysine-residue acetyltransferase] S-acetyldihydrolipoyllysine <=> Acetyl-CoA + Enzyme N6-(dihydrolipoyl)lysine. Acetyl-CoA + Enzyme N6-(dihydrolipoyl)lysine <=> CoA + [Dihydrolipoyllysine-residue acetyltransferase] S-acetyldihydrolipoyllysine (R02569, EC 2.3.1.12). Catalysed by pyruvate dehydrogenase E2 component (dihydrolipoyllysine-residue acetyltransferase): pdhC (JALI_2421).
  Alternative to steps 1-3: Pyruvate => Acetyl-CoA. Pyruvate + CoA + NAD+ <=> Acetyl-CoA + CO2 + NADH + H+ (R00209, EC 1.2.1.104). Catalysed by pyruvate dehydrogenase E1 component subunit alpha: pdhA; pyruvate dehydrogenase E1 component subunit beta: pdhB; dihydrolipoyl dehydrogenase: lpdA (JALI_5601); pyruvate dehydrogenase E2 component (dihydrolipoyllysine-residue acetyltransferase): pdhC.
(4) Enzyme N6-(dihydrolipoyl)lysine <=> Enzyme N6-(lipoyl)lysine. Enzyme N6-(dihydrolipoyl)lysine + NAD+ <=> Enzyme N6-(lipoyl)lysine + NADH + H+ (R07618, EC 1.8.1.4). Catalysed by dihydrolipoyl dehydrogenase: lpdA.

Further reactions
  Oxaloacetate <=> (S)-Malate. (S)-Malate + NAD+ <=> Oxaloacetate + NADH + H+ (R00342, EC 1.1.1.37). Catalysed by malate dehydrogenase: mdhC (JALI_3741).
  Phosphoenolpyruvate => Pyruvate. ATP + Pyruvate <=> ADP + Phosphoenolpyruvate (R00200, EC 2.7.1.40). Catalysed by pyruvate kinase: pykF (JALI_3291).
  Acetyl-CoA => Malonyl-CoA. ATP + Acetyl-CoA + HCO3- <=> ADP + Orthophosphate + Malonyl-CoA (R00742, EC 6.4.1.2). Catalysed by acetyl-CoA carboxylase, biotin carboxylase subunit: accC (JALI_1231); acetyl-CoA carboxylase carboxyl transferase subunit alpha: accA (JALI_2601); acetyl-CoA carboxylase carboxyl transferase subunit beta: accD (JALI_2881); acetyl-CoA carboxylase biotin carboxyl carrier protein: accB (JALI_1221).
  Phosphoenolpyruvate => Pyruvate. Nucleoside triphosphate + Pyruvate <=> NDP + Phosphoenolpyruvate (R02320, EC 2.7.1.40). Catalysed by pyruvate kinase: pykF.
  Oxaloacetate <=> Phosphoenolpyruvate. GTP + Oxaloacetate <=> GDP + Phosphoenolpyruvate + CO2 (R00431, EC 4.1.1.32). Catalysed by phosphoenolpyruvate carboxykinase (GTP): pckA (JALI_7151).
  Oxaloacetate <=> Phosphoenolpyruvate. ITP + Oxaloacetate <=> IDP + Phosphoenolpyruvate + CO2 (R00726, EC 4.1.1.32). Catalysed by phosphoenolpyruvate carboxykinase (GTP): pckA.
  (S)-Malate <=> Fumarate. (S)-Malate <=> Fumarate + H2O (R01082, EC 4.2.1.2). Catalysed by fumarate hydratase, class II: fumC (JALI_8641).

This pathway is Pyruvate metabolism - Chlamydia trachomatis B/Jali20/OT.
KEGG pathway ctj00620
Class: Metabolism > Carbohydrate metabolism

Modules complete in this genome
  Pyruvate oxidation, pyruvate => acetyl-CoA (M00307)
